Path2Models BMID000000140885: Galactose metabolism
Organism: Vibrio cholerae serotype O1 (strain ATCC 39315 / El Tor Inaba N16961)
20 reactions and 8 genes.
The model assigns no subsystems; reactions are grouped by the KEGG pathway of their KEGG reaction, so a group may be only a fragment of its pathway. Arrows are two-way because the pipeline did not curate directions.

1. alpha-D-Glucose 1-phosphate 1,6-phosphomutase (MNXR34277_i), EC 5.4.2.10, 5.4.2.2, 5.4.2.5, 5.4.2.6, 5.4.2.8
   alpha-D-glucose 6-phosphate(2-) <=> alpha-D-glucose 1-phosphate(2-)  (intracellular)
   Genes: VC2095
   KEGG R00959

2. UTP:alpha-D-glucose-1-phosphate uridylyltransferase (MNXR37123_i), EC 2.7.7.9
   H(+) + diphosphate(3-) + UDP-D-glucose(2-) <=> H(+) + UTP (3-) + alpha-D-glucose 1-phosphate(2-)  (intracellular)
   Genes: VC0395
   KEGG R00289

3. UDP-glucose:alpha-D-galactose-1-phosphate uridylyltransferase (MNXR56013_i), EC 2.7.7.12
   alpha-D-galactose 1-phosphate(2-) + UDP-D-glucose(2-) <=> alpha-D-glucose 1-phosphate(2-) + UDP-alpha-D-galactose  (intracellular)
   Genes: VC1596
   KEGG R00955

4. UDP-glucose 4-epimerase (MNXR55998_i), EC 5.1.3.2
   UDP-D-glucose(2-) <=> UDP-alpha-D-galactose  (intracellular)
   Genes: VCA0774
   KEGG R00291

5. UTP:alpha-D-galactose-1-phosphate uridylyltransferase (MNXR55540_i), EC 2.7.7.10
   H(+) + diphosphate(3-) + UDP-alpha-D-galactose <=> H(+) + UTP (3-) + alpha-D-galactose 1-phosphate(2-)  (intracellular)
   Genes: VC1596
   KEGG R00502

6. ATP:D-galactose 1-phosphotransferase (MNXR32659_i), EC 2.7.1.6
   H(+) + alpha-D-galactose 1-phosphate(2-) + ADP <=> ATP + D-galactopyranose  (intracellular)
   Genes: VC1595
   KEGG R01092

7. R03634 (MNXR35877_i), EC 3.2.1.22
   raffinose + D-galactopyranose <=> stachyose + H2O  (intracellular)
   Genes: VC1690
   KEGG R03634, R06152

8. Stachyose fructohydrolase (MNXR59507_i), EC 3.2.1.26
   stachyose + H2O <=> beta-D-fructofuranose + manninotriose  (intracellular)
   Genes: VCA0655
   KEGG R03635, R06101

9. R05549 (MNXR59878_i), EC 3.2.1.22
   melibiose + D-galactopyranose <=> manninotriose + H2O  (intracellular)
   Genes: VC1690
   KEGG R05549, R06096

10. Raffinose fructohydrolase (MNXR55876_i), EC 3.2.1.26
   H2O + raffinose <=> melibiose + beta-D-fructofuranose  (intracellular)
   Genes: VCA0655
   KEGG R02410, R06100

11. melibiose galactohydrolase (MNXR31035_i), EC 3.2.1.20, 3.2.1.22
   melibiose + H2O <=> D-glucopyranose + D-galactopyranose  (intracellular)
   Genes: VC1690
   KEGG R01101, R06091

12. Raffinose galactohydrolase (MNXR32322_i), EC 3.2.1.22
   H2O + raffinose <=> sucrose + D-galactopyranose  (intracellular)
   Genes: VC1690
   KEGG R01103, R06070

13. Galactosylglycerol galactohydrolase (MNXR31560_i), EC 3.2.1.22
   H2O + 3-beta-D-galactosyl-sn-glycerol <=> alditol + D-galactopyranose  (intracellular)
   Genes: VC1690
   KEGG R01104

14. Epimelibiose galactohydrolase (MNXR31168_i), EC 3.2.1.22
   H2O + Epimelibiose <=> D-mannopyranose + D-galactopyranose  (intracellular)
   Genes: VC1690
   KEGG R01329, R06142

15. Melibiitol galactohydrolase (MNXR55703_i), EC 3.2.1.22
   H2O + 1-O-β-D-glucopyranosyl-D-mannitol <=> D-glucitol + D-galactopyranose  (intracellular)
   Genes: VC1690
   KEGG R02926

16. 3-O-alpha-D-Galactosyl-1D-myo-inositol galactohydrolase (MNXR31508_i), EC 3.2.1.22
   H2O + alpha-D-galactosyl-(1->3)-1D-myo-inositol <=> myo-inositol + D-galactopyranose  (intracellular)
   Genes: VC1690
   KEGG R01194, R06093

17. UTP:D-Tagatose 6-phosphate 1-phosphotransferase (MNXR59464_i), EC 2.7.1.11
   2 H(+) + D-tagatose 1,6-bisphosphate + UDP <=> UTP (3-) + D-tagatofuranose 6-phosphate(2-)  (intracellular)
   Genes: VC2689
   KEGG R03238

18. ATP:D-tagatose-6-phosphate 1-phosphotransferase (MNXR4173_i), EC 2.7.1.11, 2.7.1.144, 2.7.1.145, 2.7.1.56
   H(+) + D-tagatose 1,6-bisphosphate + ADP <=> ATP + D-tagatofuranose 6-phosphate(2-)  (intracellular)
   Genes: VC2689
   KEGG R03236

19. CTP:D-Tagatose 6-phosphate 1-phosphotransferase (MNXR59463_i), EC 2.7.1.11
   2 H(+) + D-tagatose 1,6-bisphosphate + CDP <=> CTP(3-) + D-tagatofuranose 6-phosphate(2-)  (intracellular)
   Genes: VC2689
   KEGG R03237

20. ITP:D-Tagatose 6-phosphate 1-phosphotransferase (MNXR59465_i), EC 2.7.1.11
   2 H(+) + D-tagatose 1,6-bisphosphate + IDP <=> ITP(3-) + D-tagatofuranose 6-phosphate(2-)  (intracellular)
   Genes: VC2689
   KEGG R03239